One subsystem of 1953131.0 (lanl/friendlyNets), a genome-scale metabolic model of Armatimonadetes bacterium UBA1398: 4 reactions and 2 genes.
The model file names no subsystems; reactions are grouped by the subsystem or pathway that their identifiers have in BiGG, VMH, KEGG or MetaCyc, so a group may be only a fragment of its pathway.

- H2O + GTP → Formate + H+ + 7,8-Dihydroneopterin 3'-triphosphate in the cytosol. GTP 7,8-8,9-dihydrolase (EC 3.5.4.16), encoded by MCX8053123.1.
- 1-4-Dihydroxy-2-naphthoate + Farnesylfarnesylgeraniol → CO2 + PPi + 2-Demethylmenaquinol 8 in the cytosol. 1,4-dihydroxy-2-naphthoate octaprenyltransferase (EC 2.5.1.74), no gene assigned.
- 2-Demethylmenaquinol 8 + S-Adenosyl-L-methionine ⇌ S-Adenosyl-homocysteine + H+ + Menaquinol 8 in the cytosol. S-adenosylmethione:2-demthylmenaquinole methyltransferase (menaquinone 8) (EC 2.1.1.163), encoded by MCX8053197.1.
- S-Adenosyl-L-methionine + 2-Octaprenyl-3-methyl-5-hydroxy-6-methoxy-1,4-benzoquinone → S-Adenosyl-homocysteine + H+ + Ubiquinol-8 in the cytosol. 5-demethylubiquinone-8 methyltransferase (EC 2.1.1.64), no gene assigned.

Genes: MCX8053123.1, MCX8053197.1

Subsystem: superpathway of chorismate metabolism